One subsystem of Model Exported from COBRA Toolbox (emilpaulitz/PCM), a genome-scale metabolic model of an organism or community that the file does not name: 5 reactions and 3 genes.

1. 3-hydroxyglutaryl-[acp]-methyl-ester hydro-lyase, EC 4.2.1.59
   3-Hydroxyglutaryl-[acp] methyl ester <-> H2O, water + Enoylglutaryl-[acp] methyl ester  (chloroplast)
   Genes: LOC115714347

2. 3-hydroxypimeloyl-[acp]-methyl-ester hydro-lyase, EC 4.2.1.59
   3-Hydroxypimeloyl-[acp] methyl ester <-> H2O, water + Enoylpimeloyl-[acp] methyl ester  (chloroplast)
   Genes: LOC115714347

3. pimeloyl-CoA:L-alanine C-carboxyhexanoyltransferase (decarboxylating), EC 2.3.1.47
   L-Alanine + Pimeloyl-CoA -> CoA + CO2, carbon dioxide + 4 H+, proton + 8-Amino-7-oxononanoate  (chloroplast)
   Note: Evidence and GPR from Uniprot or BRENDA

4. S-adenosyl-L-methionine:8-amino-7-oxononanoate aminotransferase, EC 2.6.1.62
   S-Adenosylmethionine + 8-Amino-7-oxononanoate <-> S-Adenosyl-4-methylthio-2-oxobutanoate + 7,8-Diaminononanoate  (chloroplast)
   Genes: Potri.006G170400 or Potri.018G095601
   Note: Evidence and GPR from Uniprot or BRENDA

5. 7,8-diaminononanoate:carbon-dioxide cyclo-ligase, EC 6.3.3.3
   Adenosine 5-triphosphate + CO2, carbon dioxide + 7,8-Diaminononanoate -> Adenosine 5-diphosphate + Orthophosphate + 2 H+, proton + Dethiobiotin  (chloroplast)
   Genes: Potri.006G170400 or Potri.018G095601
   Note: Evidence and GPR from Uniprot or BRENDA

Genes: LOC115714347, Potri.006G170400, Potri.018G095601

Subsystem: Biotin metabolism